One subsystem of BTH_iAH991_w_gprs_copy (wbryant/incognito), a genome-scale metabolic model of Bacteroides thetaiotaomicron VPI-5482: 14 reactions and 10 genes.
The model file names no subsystems; reactions are grouped by the subsystem or pathway that their identifiers have in BiGG, VMH, KEGG or MetaCyc, so a group may be only a fragment of its pathway.

reaction | equation | compartment | EC | gene rule | PMID
Hydrolysis of L-alanyl-L-aspartate | H2O + L-alanyl-L-aspartate ⇌ L-Alanine + L-Aspartate | cytoplasm | - | BT_3464 or BT_3926 or BT_3996 or BT_0149 or BT_4193 or BT_3254 or BT_1260 or BT_1261 or BT_1314 or BT_1838 | -
Hydrolysis of L-alanyl-L-glutamine | H2O + L-alanyl-L-glutamine ⇌ L-Alanine + L-Glutamine | cytoplasm | - | BT_3464 or BT_3926 or BT_3996 or BT_0149 or BT_4193 or BT_3254 or BT_1260 or BT_1261 or BT_1314 or BT_1838 | -
Hydrolysis of L-alanyl-L-glutamate | H2O + L-alanyl-L-glutamate ⇌ L-Glutamate + L-Alanine | cytoplasm | - | BT_3464 or BT_3926 or BT_3996 or BT_0149 or BT_4193 or BT_3254 or BT_1260 or BT_1261 or BT_1314 or BT_1838 | -
Hydrolysis of L-alanylglycine | H2O + L-alanylglycine ⇌ L-Alanine + Glycine | cytoplasm | - | BT_3464 or BT_3926 or BT_3996 or BT_0149 or BT_4193 or BT_3254 or BT_1260 or BT_1261 or BT_1314 or BT_1838 | -
Hydrolysis of L-alanyl-L-histidine | H2O + L-alanyl-L-histidine ⇌ L-Alanine + L-Histidine | cytoplasm | - | BT_3464 or BT_3926 or BT_3996 or BT_0149 or BT_4193 or BT_3254 or BT_1260 or BT_1261 or BT_1314 or BT_1838 | -
Hydrolysis of L-alanyl-L-leucine | H2O + L-alanyl-L-leucine ⇌ L-Alanine + L-Leucine | cytoplasm | - | BT_3464 or BT_3926 or BT_3996 or BT_0149 or BT_4193 or BT_3254 or BT_1260 or BT_1261 or BT_1314 or BT_1838 | -
Hydrolysis of L-alanyl-L-threonine | H2O + L-alanyl-L-threonine ⇌ L-Alanine + L-Threonine | cytoplasm | - | BT_3464 or BT_3926 or BT_3996 or BT_0149 or BT_4193 or BT_3254 or BT_1260 or BT_1261 or BT_1314 or BT_1838 | -
Hydrolysis of L-methionyl-L-alanine | H2O + L-methionyl-L-alanine ⇌ L-Alanine + L-Methionine | cytoplasm | - | BT_3464 or BT_3926 or BT_3996 or BT_0149 or BT_4193 or BT_3254 or BT_1260 or BT_1261 or BT_1314 or BT_1838 | -
Hydrolysis of Glycyl-L-methionine | H2O + Glycyl-L-methionine ⇌ Glycine + L-Methionine | cytoplasm | - | BT_3464 or BT_3926 or BT_3996 or BT_0149 or BT_4193 or BT_3254 or BT_1260 or BT_1261 or BT_1314 | -
Hydrolysis of Glycyl-L-asparagine | H2O + Glycyl-L-asparagine ⇌ Glycine + L-Asparagine | cytoplasm | - | BT_3464 or BT_3926 or BT_3996 or BT_0149 or BT_4193 or BT_3254 or BT_1260 or BT_1261 or BT_1314 | -
Hydrolysis of Glycyl-L-aspartate | H2O + Glycyl-L-aspartate ⇌ L-Aspartate + Glycine | cytoplasm | - | BT_3464 or BT_3926 or BT_3996 or BT_0149 or BT_4193 or BT_3254 or BT_1260 or BT_1261 or BT_1314 | -
Hydrolysis of Glycyl-L-glutamine | H2O + Glycyl-L-glutamine ⇌ L-Glutamine + Glycine | cytoplasm | - | BT_3464 or BT_3926 or BT_3996 or BT_0149 or BT_4193 or BT_3254 or BT_1260 or BT_1261 or BT_1314 | -
Hydrolysis of Glycyl-L-glutamate | H2O + Glycyl-L-glutamate ⇌ L-Glutamate + Glycine | cytoplasm | - | BT_3464 or BT_3926 or BT_3996 or BT_0149 or BT_4193 or BT_3254 or BT_1260 or BT_1261 or BT_1314 | -
Hydrolysis of Glycyl-L-tyrosine | H2O + Glycyl-L-tyrosine ⇌ Glycine + L-Tyrosine | cytoplasm | - | BT_3464 or BT_3926 or BT_3996 or BT_0149 or BT_4193 or BT_3254 or BT_1260 or BT_1261 or BT_1314 | -

Subsystem: Peptide metabolism